A KEGG organism pathway
Organism: Buchnera aphidicola LL01 (Acyrthosiphon pisum) (Prokaryotes > Bacteria > Enterobacteria > Buchnera)
Genes are placed on KEGG's reference pathway by orthology. The organism may not use every step.

[Reaction sequence 1]
(1) L-Glutamate => N-Acetyl-L-glutamate. Acetyl-CoA + L-Glutamate <=> CoA + N-Acetyl-L-glutamate (R00259, EC 2.3.1.1). Catalysed by amino-acid N-acetyltransferase: CWO_02415.
(2) N-Acetyl-L-glutamate => N-Acetyl-L-glutamate 5-phosphate. ATP + N-Acetyl-L-glutamate <=> ADP + N-Acetyl-L-glutamate 5-phosphate (R02649, EC 2.7.2.8). Catalysed by acetylglutamate kinase: CWO_00225.
(3) N-Acetyl-L-glutamate 5-phosphate => N-Acetyl-L-glutamate 5-semialdehyde. N-Acetyl-L-glutamate 5-semialdehyde + Orthophosphate + NADP+ <=> N-Acetyl-L-glutamate 5-phosphate + NADPH + H+ (R03443, EC 1.2.1.38). Catalysed by N-acetyl-gamma-glutamyl-phosphate reductase: argC (CWO_00220).
(4) N-Acetyl-L-glutamate 5-semialdehyde => N-Acetylornithine. N-Acetylornithine + 2-Oxoglutarate <=> N-Acetyl-L-glutamate 5-semialdehyde + L-Glutamate (R02283, EC 2.6.1.11). Catalysed by acetylornithine/N-succinyldiaminopimelate aminotransferase: argD (CWO_02815).
(5) N-Acetylornithine => L-Ornithine. N-Acetylornithine + H2O <=> Acetate + L-Ornithine (R00669, EC 3.5.1.16). Catalysed by acetylornithine deacetylase: CWO_00215.

[Reaction sequence 2 (genes listed for only part of it)]
(1) Pyruvate => (S)-2-Acetolactate. (S)-2-Acetolactate + CO2 <=> 2 Pyruvate (R00226, EC 2.2.1.6). Catalysed by acetolactate synthase I/II/III large subunit: CWO_01175; acetolactate synthase I/III small subunit: CWO_01170.
(2) (S)-2-Acetolactate <=> 3-Hydroxy-3-methyl-2-oxobutanoic acid (R05071, EC 1.1.1.86). Catalysed by ketol-acid reductoisomerase: CWO_03130.
(3) 3-Hydroxy-3-methyl-2-oxobutanoic acid => (R)-2,3-Dihydroxy-3-methylbutanoate. (R)-2,3-Dihydroxy-3-methylbutanoate + NADP+ <=> 3-Hydroxy-3-methyl-2-oxobutanoic acid + NADPH + H+ (R04440, EC 1.1.1.86). Catalysed by ketol-acid reductoisomerase: CWO_03130.
Alternative to steps 2-3: (S)-2-Acetolactate => (R)-2,3-Dihydroxy-3-methylbutanoate. (R)-2,3-Dihydroxy-3-methylbutanoate + NADP+ <=> (S)-2-Acetolactate + NADPH + H+ (R04439, EC 1.1.1.86). Catalysed by ketol-acid reductoisomerase: CWO_03130.
(4) (R)-2,3-Dihydroxy-3-methylbutanoate => 3-Methyl-2-oxobutanoic acid. (R)-2,3-Dihydroxy-3-methylbutanoate <=> 3-Methyl-2-oxobutanoic acid + H2O (R04441, EC 4.2.1.9). Catalysed by dihydroxy-acid dehydratase: CWO_03135.
(5) 3-Methyl-2-oxobutanoic acid <=> L-Valine. Reaction R01214. No gene is listed for this step.
(6) New starting compound: 2-Oxobutanoate => (S)-2-Aceto-2-hydroxybutanoate. Pyruvate + 2-Oxobutanoate <=> (S)-2-Aceto-2-hydroxybutanoate + CO2 (R08648, EC 2.2.1.6). Catalysed by acetolactate synthase I/II/III large subunit: CWO_01175; acetolactate synthase I/III small subunit: CWO_01170.
(7) (S)-2-Aceto-2-hydroxybutanoate <=> (R)-3-Hydroxy-3-methyl-2-oxopentanoate (R05069, EC 1.1.1.86). Catalysed by ketol-acid reductoisomerase: CWO_03130.
(8) (R)-3-Hydroxy-3-methyl-2-oxopentanoate => (R)-2,3-Dihydroxy-3-methylpentanoate. (R)-2,3-Dihydroxy-3-methylpentanoate + NADP+ <=> (R)-3-Hydroxy-3-methyl-2-oxopentanoate + NADPH + H+ (R05068, EC 1.1.1.86). Catalysed by ketol-acid reductoisomerase: CWO_03130.
(9) (R)-2,3-Dihydroxy-3-methylpentanoate => (S)-3-Methyl-2-oxopentanoic acid. (R)-2,3-Dihydroxy-3-methylpentanoate <=> (S)-3-Methyl-2-oxopentanoic acid + H2O (R05070, EC 4.2.1.9). Catalysed by dihydroxy-acid dehydratase: CWO_03135.
(10) (S)-3-Methyl-2-oxopentanoic acid <=> L-Isoleucine. Reaction R02199. No gene is listed for this step.

[Further reactions]
4-Phospho-L-aspartate => L-Aspartate 4-semialdehyde. L-Aspartate 4-semialdehyde + Orthophosphate + NADP+ <=> 4-Phospho-L-aspartate + NADPH + H+ (R02291, EC 1.2.1.11). Catalysed by aspartate-semialdehyde dehydrogenase: CWO_02365.
2-Oxoglutarate => Succinyl-CoA. 2-Oxoglutarate + CoA + NAD+ <=> Succinyl-CoA + CO2 + NADH + H+ (R08549, EC 1.2.1.105). Catalysed by 2-oxoglutarate dehydrogenase E1 component: sucA (CWO_01575); dihydrolipoyl dehydrogenase: CWO_01055; 2-oxoglutarate dehydrogenase E2 component (dihydrolipoamide succinyltransferase): CWO_01580.
2-Oxoadipate => Glutaryl-CoA. 2-Oxoadipate + CoA + NAD+ <=> Glutaryl-CoA + CO2 + NADH + H+ (R01933, EC 1.2.1.-). Catalysed by dihydrolipoyl dehydrogenase: CWO_01055; 2-oxoglutarate dehydrogenase E2 component (dihydrolipoamide succinyltransferase): CWO_01580.
Pyruvate => Acetyl-CoA. Pyruvate + CoA + NAD+ <=> Acetyl-CoA + CO2 + NADH + H+ (R00209, EC 1.2.1.104). Catalysed by pyruvate dehydrogenase E1 component: aceE (CWO_01045); dihydrolipoyl dehydrogenase: CWO_01055; pyruvate dehydrogenase E2 component (dihydrolipoyllysine-residue acetyltransferase): CWO_01050.
3-Methyl-2-oxobutanoic acid => 2-Methylpropanoyl-CoA. 3-Methyl-2-oxobutanoic acid + CoA + NAD+ <=> 2-Methylpropanoyl-CoA + CO2 + NADH + H+ (R01210, EC 1.2.1.25). Catalysed by dihydrolipoyl dehydrogenase: CWO_01055.
(S)-3-Methyl-2-oxopentanoic acid => (S)-2-Methylbutanoyl-CoA. (S)-3-Methyl-2-oxopentanoic acid + CoA + NAD+ <=> (S)-2-Methylbutanoyl-CoA + CO2 + NADH + H+ (R03171, EC 1.2.1.25). Catalysed by dihydrolipoyl dehydrogenase: CWO_01055.
4-Methyl-2-oxopentanoate => 3-Methylbutanoyl-CoA. 4-Methyl-2-oxopentanoate + CoA + NAD+ <=> 3-Methylbutanoyl-CoA + CO2 + NADH + H+ (R01651, EC 1.2.1.25). Catalysed by dihydrolipoyl dehydrogenase: CWO_01055.

Name of this pathway: 2-Oxocarboxylic acid metabolism - Buchnera aphidicola LL01 (Acyrthosiphon pisum)
KEGG pathway bua01210
Class: Pathway map

[Modules complete in this genome]
Ornithine biosynthesis, glutamate => ornithine (M00028)
Pyruvate oxidation, pyruvate => acetyl-CoA (M00307)
